A KEGG organism pathway
Organism: Bordetella parapertussis Bpp5 (Prokaryotes > Bacteria > Betaproteobacteria > Bordetella)
Derived from the reference map by orthology, which does not show that the pathway is active here.
Only part of this genome's gene assignments is listed here.

[Reaction sequence 1]
(1) D-Fructose 6-phosphate => D-Glucosamine 6-phosphate. L-Glutamine + D-Fructose 6-phosphate <=> L-Glutamate + D-Glucosamine 6-phosphate (R00768, EC 2.6.1.16). Catalysed by glutamine---fructose-6-phosphate transaminase (isomerizing): glmS (BN117_4348).
(2) D-Glucosamine 6-phosphate <=> alpha-D-Glucosamine 1-phosphate. alpha-D-Glucosamine 1-phosphate <=> D-Glucosamine 6-phosphate (R02060, EC 5.4.2.10). Catalysed by phosphoglucosamine mutase: mrsA (BN117_1222).
(3) alpha-D-Glucosamine 1-phosphate => N-Acetyl-alpha-D-glucosamine 1-phosphate. Acetyl-CoA + alpha-D-Glucosamine 1-phosphate <=> CoA + N-Acetyl-alpha-D-glucosamine 1-phosphate (R05332, EC 2.3.1.157). Catalysed by bifunctional UDP-N-acetylglucosamine pyrophosphorylase / glucosamine-1-phosphate N-acetyltransferase: glmU (BN117_4363).
(4) N-Acetyl-alpha-D-glucosamine 1-phosphate => UDP-N-acetyl-alpha-D-glucosamine. UTP + N-Acetyl-alpha-D-glucosamine 1-phosphate <=> Diphosphate + UDP-N-acetyl-alpha-D-glucosamine (R00416, EC 2.7.7.23). Catalysed by bifunctional UDP-N-acetylglucosamine pyrophosphorylase / glucosamine-1-phosphate N-acetyltransferase: glmU.
(5) UDP-N-acetyl-alpha-D-glucosamine => UDP-N-acetyl-3-(1-carboxyvinyl)-D-glucosamine. Phosphoenolpyruvate + UDP-N-acetyl-alpha-D-glucosamine <=> UDP-N-acetyl-3-(1-carboxyvinyl)-D-glucosamine + Orthophosphate (R00660, EC 2.5.1.7). Catalysed by UDP-N-acetylglucosamine 1-carboxyvinyltransferase: BN117_1316, murA (BN117_4398).
(6) UDP-N-acetyl-3-(1-carboxyvinyl)-D-glucosamine => UDP-N-acetylmuramate. UDP-N-acetylmuramate + NAD+ <=> UDP-N-acetyl-3-(1-carboxyvinyl)-D-glucosamine + NADH + H+ (R03191, EC 1.3.1.98). Catalysed by UDP-N-acetylmuramate dehydrogenase: murB (BN117_1168). Alternatively: UDP-N-acetylmuramate + NADP+ <=> UDP-N-acetyl-3-(1-carboxyvinyl)-D-glucosamine + NADPH + H+ (R03192, EC 1.3.1.98). Catalysed by UDP-N-acetylmuramate dehydrogenase: murB.

[Reaction sequence 2]
(1) 1,6-Anhydro-N-acetyl-beta-muramate => N-Acetylmuramic acid 6-phosphate. ATP + 1,6-Anhydro-N-acetyl-beta-muramate + H2O <=> ADP + N-Acetylmuramic acid 6-phosphate (R12755, EC 2.7.1.170). Catalysed by anhydro-N-acetylmuramic acid kinase: BN117_3953.
(2) N-Acetylmuramic acid 6-phosphate => N-Acetylmuramate. N-Acetylmuramic acid 6-phosphate + H2O <=> N-Acetylmuramate + Orthophosphate (R11785, EC 3.1.3.105). Catalysed by N-acetyl-D-muramate 6-phosphate phosphatase: BN117_1649.
(3) N-Acetylmuramate => N-Acetylmuramic acid alpha-1-phosphate. N-Acetylmuramate + ATP <=> N-Acetylmuramic acid alpha-1-phosphate + ADP (R11024, EC 2.7.1.221). Catalysed by N-acetylmuramate 1-kinase: BN117_1009.
(4) N-Acetylmuramic acid alpha-1-phosphate => UDP-N-acetylmuramate. N-Acetylmuramic acid alpha-1-phosphate + UTP <=> UDP-N-acetylmuramate + Diphosphate (R11025, EC 2.7.7.99). Catalysed by N-acetyl-alpha-D-muramate 1-phosphate uridylyltransferase: BN117_1008.

[Reaction sequence 3 (genes listed for only part of it)]
(1) alpha-D-Glucose => alpha-D-Glucose 6-phosphate. Reaction R01786 or R02189.
(2) alpha-D-Glucose 6-phosphate <=> D-Glucose 1-phosphate. D-Glucose 1-phosphate <=> alpha-D-Glucose 6-phosphate (R00959, EC 5.4.2.2). Catalysed by phosphomannomutase / phosphoglucomutase: pgm (BN117_0831), pgm (BN117_1503).
(3) D-Glucose 1-phosphate <=> UDP-glucose. UTP + D-Glucose 1-phosphate <=> Diphosphate + UDP-glucose (R00289, EC 2.7.7.9). Catalysed by UTP--glucose-1-phosphate uridylyltransferase: BN117_1109, BN117_1295.

[Further reactions]
UDP-glucose => UDP-glucuronate. UDP-glucose + H2O + 2 NAD+ <=> UDP-glucuronate + 2 NADH + 2 H+ (R00286, EC 1.1.1.22). Catalysed by UDPglucose 6-dehydrogenase: rkpK (BN117_4361).
D-Mannose 6-phosphate <=> D-Mannose 1-phosphate (R01818, EC 5.4.2.8). Catalysed by phosphomannomutase / phosphoglucomutase: pgm.
UDP-glucose <=> UDP-alpha-D-galactose (R00291, EC 5.1.3.2). Catalysed by UDP-glucose 4-epimerase: wbmH (BN117_0136), wbmG (BN117_0137), BN117_1141.
UDP-N-acetyl-alpha-D-glucosamine <=> UDP-N-acetyl-D-galactosamine (R00418, EC 5.1.3.7). Catalysed by UDP-N-acetylglucosamine/UDP-N-acetyl-alpha-D-glucosaminouronate 4-epimerase: BN117_0823.
N-Acetyl-D-glucosamine => N-Acetyl-alpha-D-glucosamine 1-phosphate. N-Acetyl-D-glucosamine + ATP <=> N-Acetyl-alpha-D-glucosamine 1-phosphate + ADP (R08968, EC 2.7.1.162, 2.7.1.-). Catalysed by N-acetylmuramate 1-kinase: BN117_1009.
Chitobiose => N-Acetyl-D-glucosamine. Chitobiose + H2O <=> 2 N-Acetyl-D-glucosamine (R00022, EC 3.2.1.52). Catalysed by beta-N-acetylhexosaminidase: nagZ (BN117_3096).
alpha-D-Glucose 6-phosphate <=> beta-D-Fructose 6-phosphate (R02740, EC 5.3.1.9). Catalysed by glucose-6-phosphate isomerase: pgi (BN117_0830).
alpha-D-Glucose 6-phosphate <=> D-Fructose 6-phosphate (R13199, EC 5.3.1.9). Catalysed by glucose-6-phosphate isomerase: pgi.
D-Mannose => D-Mannose 6-phosphate. Protein N(pi)-phospho-L-histidine + D-Mannose <=> Protein histidine + D-Mannose 6-phosphate (R02630, EC 2.7.1.191). Catalysed by mannose PTS system EIIA component: BN117_2033.

The pathway described above: Amino sugar and nucleotide sugar metabolism - Bordetella parapertussis Bpp5
KEGG pathway bpar00520
Class: Metabolism > Glycan biosynthesis and metabolism

[Modules complete in this genome]
UDP-GlcNAc biosynthesis, prokaryotes, Fru-6P => UDP-GlcNAc (M00909)
UDP-MurNAc biosynthesis, Fru-6P => UDP-MurNAc (M00995)
UDP-MurNAc biosynthesis, anhMurNAc => UDP-MurNAc (M00996)
